Pathway: Pantothenate and CoA biosynthesis - Curtobacterium sp. C1
KEGG pathway curz00770
Organism: Curtobacterium sp. C1 (Prokaryotes > Bacteria > Actinomycetota > Curtobacterium)
Projected from a reference pathway through KEGG orthologs, so not all of it need apply to this organism.
Only part of this genome's gene assignments is listed here.
Class: Metabolism > Metabolism of cofactors and vitamins

[Coenzyme A biosynthesis, pantothenate => CoA (module M00120, complete in this genome)]
1. Pantothenate => D-4'-Phosphopantothenate. ATP + Pantothenate <=> ADP + D-4'-Phosphopantothenate (R03018, EC 2.7.1.33). Catalysed by type I pantothenate kinase: coaA (LQK89_15450).
2. D-4'-Phosphopantothenate => (R)-4'-Phosphopantothenoyl-L-cysteine. Reaction R04230 or R04231.
3. (R)-4'-Phosphopantothenoyl-L-cysteine => Pantetheine 4'-phosphate. Reaction R03269.
4. Pantetheine 4'-phosphate <=> Dephospho-CoA. ATP + Pantetheine 4'-phosphate <=> Diphosphate + Dephospho-CoA (R03035, EC 2.7.7.3). Catalysed by pantetheine-phosphate adenylyltransferase: coaD (LQK89_10135).
5. Dephospho-CoA => CoA. ATP + Dephospho-CoA <=> ADP + CoA (R00130, EC 2.7.1.24). Catalysed by dephospho-CoA kinase: coaE (LQK89_08955).

[Further reactions]
  L-Valine <=> 3-Methyl-2-oxobutanoic acid. L-Valine + 2-Oxoglutarate <=> 3-Methyl-2-oxobutanoic acid + L-Glutamate (R01214, EC 2.6.1.42). Catalysed by branched-chain amino acid aminotransferase: LQK89_10355.
  Pyruvate => (S)-2-Acetolactate. (S)-2-Acetolactate + CO2 <=> 2 Pyruvate (R00226, EC 2.2.1.6). Catalysed by acetolactate synthase I/II/III large subunit: LQK89_10395; acetolactate synthase I/III small subunit: ilvN (LQK89_10390).
  (S)-2-Acetolactate => (R)-2,3-Dihydroxy-3-methylbutanoate. (R)-2,3-Dihydroxy-3-methylbutanoate + NADP+ <=> (S)-2-Acetolactate + NADPH + H+ (R04439, EC 1.1.1.86). Catalysed by ketol-acid reductoisomerase: ilvC (LQK89_10385).
  (R)-2,3-Dihydroxy-3-methylbutanoate => 3-Methyl-2-oxobutanoic acid. (R)-2,3-Dihydroxy-3-methylbutanoate <=> 3-Methyl-2-oxobutanoic acid + H2O (R04441, EC 4.2.1.9). Catalysed by dihydroxy-acid dehydratase: ilvD (LQK89_10400).
  Pantetheine => Pantetheine 4'-phosphate. ATP + Pantetheine <=> ADP + Pantetheine 4'-phosphate (R02971, EC 2.7.1.33). Catalysed by type I pantothenate kinase: coaA.
  N-((R)-Pantothenoyl)-L-cysteine => (R)-4'-Phosphopantothenoyl-L-cysteine. ATP + N-((R)-Pantothenoyl)-L-cysteine <=> ADP + (R)-4'-Phosphopantothenoyl-L-cysteine (R04391, EC 2.7.1.33). Catalysed by type I pantothenate kinase: coaA.

[Modules complete in this genome]
  Valine/isoleucine biosynthesis, pyruvate => valine / 2-oxobutanoate => isoleucine (M00019)
  Coenzyme A biosynthesis, pantothenate => CoA (M00120)
